One subsystem of HOT1A3_DRAM_genome_annotated_KO_2023_05_03_10_00_30_nogap_model_SEED_model (wosnat/HOT1A3-model), a genome-scale metabolic model of an organism or community that the file does not name: 14 reactions and 8 genes.
The model file names no subsystems; reactions are grouped by the subsystem or pathway that their identifiers have in BiGG, VMH, KEGG or MetaCyc, so a group may be only a fragment of its pathway.

reaction | equation | compartment | EC | gene rule | PMID
5-methyltetrahydrofolate:NADP+ oxidoreductase | NADP + 5-Methyltetrahydrofolate <-> NADPH + H+ + 5-10-Methylenetetrahydrofolate | cytosol_0 | 1.5.1.20 | ACZ81_RS17710 | -
5,10-methylenetetrahydrofolate:NADP+ oxidoreductase | NADP + 5-10-Methylenetetrahydrofolate <-> NADPH + 5-10-Methenyltetrahydrofolate | cytosol_0 | 1.5.1.5 | ACZ81_RS13385 | -
5,10-Methenyltetrahydrofolate 5-hydrolase(decyclizing) | H2O + 5-10-Methenyltetrahydrofolate <-> H+ + 10-Formyltetrahydrofolate | cytosol_0 | 3.5.4.9 | ACZ81_RS13385 | -
10-Formyltetrahydrofolate:L-methionyl-tRNA N-formyltransferase | 10-Formyltetrahydrofolate + L-Methionyl-tRNA <-> H+ + Tetrahydrofolate + N-Formylmethionyl-tRNA | cytosol_0 | 2.1.2.9 | ACZ81_RS00095 | -
rxn03005 | 2 H+ + Tetrahydrofolate + N-Formyl-GAR <-> H2O + 5-10-Methenyltetrahydrofolate + GAR | cytosol_0 | 2.1.2.2 | ACZ81_RS10825 | -
S Aminomethyldihydrolipoylprotein 6S tetrahydrofolate aminomethyltransferase ammonia forming | H2O + 5-10-Methenyltetrahydrofolate <-> H+ + 5-Formyltetrahydrofolate | cytosol_0 | 2.1.2.10 | ACZ81_RS14470 | -
5-Formyltetrahydrofolate cyclo-ligase (ADP-forming) | ATP + 5-Formyltetrahydrofolate -> ADP + Phosphate + 5-10-Methenyltetrahydrofolate | cytosol_0 | 6.3.3.2 | ACZ81_RS14585 | -
5,6,7,8-Tetrahydrofolate:NAD+ oxidoreductase | 2 NAD + Tetrahydrofolate <-> 2 NADH + 2 H+ + Folate | cytosol_0 | 1.5.1.3 | ACZ81_RS02710 | -
Dihydrofolate:NAD+ oxidoreductase | NAD + Dihydrofolate <-> NADH + H+ + Folate | cytosol_0 | 1.5.1.3 | ACZ81_RS02710 | -
Dihydrofolate:NADP+ oxidoreductase | NADP + Dihydrofolate <-> NADPH + H+ + Folate | cytosol_0 | 1.5.1.3 | ACZ81_RS02710 | -
5 6 7 8 tetrahydrofolate NADP plus oxidoreductase | 2 NADPH + 2 H+ + Folate <-> 2 NADP + Tetrahydrofolate | cytosol_0 | 1.5.1.3 | ACZ81_RS02710 | -
5,6,7,8-Tetrahydrofolate:NAD+ oxidoreductase | NAD + Tetrahydrofolate <-> NADH + H+ + Dihydrofolate | cytosol_0 | 1.5.1.3 | ACZ81_RS18150 or ACZ81_RS02710 | -
5,6,7,8-Tetrahydrofolate:NADP+ oxidoreductase | NADP + Tetrahydrofolate <-> NADPH + H+ + Dihydrofolate | cytosol_0 | 1.5.1.3 | ACZ81_RS18150 or ACZ81_RS02710 | -
5-methyltetrahydrofolate:NAD+ oxidoreductase | NAD + 5-Methyltetrahydrofolate <-> NADH + H+ + 5-10-Methylenetetrahydrofolate | cytosol_0 | 1.5.1.20 | ACZ81_RS17710 | -

Genes: ACZ81_RS17710, ACZ81_RS13385, ACZ81_RS14585, ACZ81_RS10825, ACZ81_RS02710, ACZ81_RS00095, ACZ81_RS18150, ACZ81_RS14470

Subsystem: One carbon pool by folate